# Peptidoglycan biosynthesis - Mannheimia haemolytica 89010807N
KEGG pathway mhaq00550
Organism: Mannheimia haemolytica 89010807N (Prokaryotes > Bacteria > other Gammaproteobacteria > Mannheimia)
Projected from a reference pathway through KEGG orthologs, so not all of it need apply to this organism.
Class: Metabolism > Glycan biosynthesis and metabolism

[Reactions]
- UDP-N-acetyl-alpha-D-glucosamine => UDP-N-acetyl-3-(1-carboxyvinyl)-D-glucosamine. Phosphoenolpyruvate + UDP-N-acetyl-alpha-D-glucosamine <=> UDP-N-acetyl-3-(1-carboxyvinyl)-D-glucosamine + Orthophosphate (R00660, EC 2.5.1.7). Catalysed by UDP-N-acetylglucosamine 1-carboxyvinyltransferase: WC39_10985.
- UDP-N-acetyl-3-(1-carboxyvinyl)-D-glucosamine => UDP-N-acetylmuramate. UDP-N-acetylmuramate + NAD+ <=> UDP-N-acetyl-3-(1-carboxyvinyl)-D-glucosamine + NADH + H+ (R03191, EC 1.3.1.98). Catalysed by UDP-N-acetylmuramate dehydrogenase: murB (WC39_12280).
- UDP-N-acetylmuramate => UDP-N-acetylmuramoyl-L-alanine. ATP + UDP-N-acetylmuramate + L-Alanine <=> ADP + Orthophosphate + UDP-N-acetylmuramoyl-L-alanine (R03193, EC 6.3.2.8). Catalysed by UDP-N-acetylmuramate--alanine ligase: murC (WC39_02535).
- UDP-N-acetylmuramoyl-L-alanine => UDP-N-acetylmuramoyl-L-alanyl-D-glutamate. ATP + UDP-N-acetylmuramoyl-L-alanine + D-Glutamate <=> ADP + Orthophosphate + UDP-N-acetylmuramoyl-L-alanyl-D-glutamate (R02783, EC 6.3.2.9). Catalysed by UDP-N-acetylmuramoylalanine--D-glutamate ligase: murD (WC39_02550).
- UDP-N-acetylmuramoyl-L-alanyl-gamma-D-glutamyl-L-lysine + D-Alanyl-D-alanine => UDPMurNAc(oyl-L-Ala-D-gamma-Glu-L-Lys-D-Ala-D-Ala). ATP + UDP-N-acetylmuramoyl-L-alanyl-gamma-D-glutamyl-L-lysine + D-Alanyl-D-alanine <=> ADP + Orthophosphate + UDPMurNAc(oyl-L-Ala-D-gamma-Glu-L-Lys-D-Ala-D-Ala) (R04573, EC 6.3.2.10). Catalysed by UDP-N-acetylmuramoyl-tripeptide--D-alanyl-D-alanine ligase: murF (WC39_02560).
- UDPMurNAc(oyl-L-Ala-D-gamma-Glu-L-Lys-D-Ala-D-Ala) + di-trans,poly-cis-Undecaprenyl phosphate => MurAc(oyl-L-Ala-D-gamma-Glu-L-Lys-D-Ala-D-Ala)-diphospho-undecaprenol. UDPMurNAc(oyl-L-Ala-D-gamma-Glu-L-Lys-D-Ala-D-Ala) + di-trans,poly-cis-Undecaprenyl phosphate <=> UMP + MurAc(oyl-L-Ala-D-gamma-Glu-L-Lys-D-Ala-D-Ala)-diphospho-undecaprenol (R05629, EC 2.7.8.13). Catalysed by phospho-N-acetylmuramoyl-pentapeptide-transferase: mraY (WC39_02555).
- MurAc(oyl-L-Ala-D-gamma-Glu-L-Lys-D-Ala-D-Ala)-diphospho-undecaprenol => Undecaprenyl-diphospho-N-acetylmuramoyl-(N-acetylglucosamine)-L-alanyl-gamma-D-glutamyl-L-lysyl-D-alanyl-D-alanine. MurAc(oyl-L-Ala-D-gamma-Glu-L-Lys-D-Ala-D-Ala)-diphospho-undecaprenol + UDP-N-acetyl-alpha-D-glucosamine <=> Undecaprenyl-diphospho-N-acetylmuramoyl-(N-acetylglucosamine)-L-alanyl-gamma-D-glutamyl-L-lysyl-D-alanyl-D-alanine + UDP (R05662, EC 2.4.1.227). Catalysed by UDP-N-acetylglucosamine--N-acetylmuramyl-(pentapeptide) pyrophosphoryl-undecaprenol N-acetylglucosamine transferase: murG (WC39_02540).
- UDP-N-acetylmuramoyl-L-alanyl-D-glutamate => UDP-N-acetylmuramoyl-L-alanyl-gamma-D-glutamyl-meso-2,6-diaminopimelate. ATP + UDP-N-acetylmuramoyl-L-alanyl-D-glutamate + meso-2,6-Diaminoheptanedioate <=> ADP + Orthophosphate + UDP-N-acetylmuramoyl-L-alanyl-gamma-D-glutamyl-meso-2,6-diaminopimelate (R02788, EC 6.3.2.13). Catalysed by UDP-N-acetylmuramoyl-L-alanyl-D-glutamate--2,6-diaminopimelate ligase: murE (WC39_02565).
- UDP-N-acetylmuramoyl-L-alanyl-gamma-D-glutamyl-meso-2,6-diaminopimelate + D-Alanyl-D-alanine => UDP-N-acetylmuramoyl-L-alanyl-D-glutamyl-6-carboxy-L-lysyl-D-alanyl-D-alanine. ATP + UDP-N-acetylmuramoyl-L-alanyl-gamma-D-glutamyl-meso-2,6-diaminopimelate + D-Alanyl-D-alanine <=> ADP + Orthophosphate + UDP-N-acetylmuramoyl-L-alanyl-D-glutamyl-6-carboxy-L-lysyl-D-alanyl-D-alanine (R04617, EC 6.3.2.10). Catalysed by UDP-N-acetylmuramoyl-tripeptide--D-alanyl-D-alanine ligase: murF.
- UDP-N-acetylmuramoyl-L-alanyl-D-glutamyl-6-carboxy-L-lysyl-D-alanyl-D-alanine + di-trans,poly-cis-Undecaprenyl phosphate => Undecaprenyl-diphospho-N-acetylmuramoyl-L-alanyl-D-glutamyl-meso-2,6-diaminopimeloyl-D-alanyl-D-alanine. UDP-N-acetylmuramoyl-L-alanyl-D-glutamyl-6-carboxy-L-lysyl-D-alanyl-D-alanine + di-trans,poly-cis-Undecaprenyl phosphate <=> UMP + Undecaprenyl-diphospho-N-acetylmuramoyl-L-alanyl-D-glutamyl-meso-2,6-diaminopimeloyl-D-alanyl-D-alanine (R05630, EC 2.7.8.13). Catalysed by phospho-N-acetylmuramoyl-pentapeptide-transferase: mraY.
- Undecaprenyl-diphospho-N-acetylmuramoyl-L-alanyl-D-glutamyl-meso-2,6-diaminopimeloyl-D-alanyl-D-alanine => Undecaprenyl-diphospho-N-acetylmuramoyl-(N-acetylglucosamine)-L-alanyl-D-glutamyl-meso-2,6-diaminopimeloyl-D-alanyl-D-alanine. Undecaprenyl-diphospho-N-acetylmuramoyl-L-alanyl-D-glutamyl-meso-2,6-diaminopimeloyl-D-alanyl-D-alanine + UDP-N-acetyl-alpha-D-glucosamine <=> Undecaprenyl-diphospho-N-acetylmuramoyl-(N-acetylglucosamine)-L-alanyl-D-glutamyl-meso-2,6-diaminopimeloyl-D-alanyl-D-alanine + UDP (R05032, EC 2.4.1.227). Catalysed by UDP-N-acetylglucosamine--N-acetylmuramyl-(pentapeptide) pyrophosphoryl-undecaprenol N-acetylglucosamine transferase: murG.
- UDP-N-acetyl-3-(1-carboxyvinyl)-D-glucosamine => UDP-N-acetylmuramate. UDP-N-acetylmuramate + NADP+ <=> UDP-N-acetyl-3-(1-carboxyvinyl)-D-glucosamine + NADPH + H+ (R03192, EC 1.3.1.98). Catalysed by UDP-N-acetylmuramate dehydrogenase: murB.
- D-Alanine <=> D-Alanyl-D-alanine. ATP + 2 D-Alanine <=> ADP + Orthophosphate + D-Alanyl-D-alanine (R01150, EC 6.3.2.4). Catalysed by D-alanine-D-alanine ligase: WC39_02530.
- trans,trans-Farnesyl diphosphate => di-trans,poly-cis-Undecaprenyl diphosphate. trans,trans-Farnesyl diphosphate + 8 Isopentenyl diphosphate <=> di-trans,poly-cis-Undecaprenyl diphosphate + 8 Diphosphate (R06447, EC 2.5.1.31). Catalysed by undecaprenyl diphosphate synthase: WC39_08685.

[Other genes on the map]
- WC39_05605: peptidoglycan transglycosylase [K03814; EC 2.4.99.28]
- WC39_03775: penicillin-binding protein [K05366; EC 2.4.99.28, 3.4.16.4]
- mrcB (WC39_01915): bifunctional glycosyl transferase/transpeptidase [K05365; EC 2.4.99.28, 3.4.16.4]
- WC39_02545: cell division protein FtsW [K03588; EC 2.4.99.28]
- WC39_00605: cell wall shape-determining protein [K05837; EC 2.4.99.28]
- WC39_00600: penicillin-binding protein 2 [K05515; EC 3.4.16.4]
- WC39_02570: cell division protein FtsI [K03587; EC 3.4.16.4]
- WC39_00615: D-alanyl-D-alanine carboxypeptidase [K07258; EC 3.4.16.4]
- WC39_09780: D-alanyl-D-alanine carboxypeptidase [K07259; EC 3.4.16.4, 3.4.21.-]
